P. pastoris model iMT1026 v3 (bcoltman/Kphaffii_NearZero): Transport, Extracellular
Organism: Komagataella phaffii GS115
171 reactions and 60 genes.

reaction | equation | compartment | EC | gene rule | PMID
2-hydroxybutyrate cotransport with proton | H+ [extracellular space] + 2-Hydroxybutyrate [extracellular space] <-> H+ [cytosol] + 2-Hydroxybutyrate [cytosol] | several | - | - | -
8-Amino-7-oxononanoate reversible transport via proton symport | H+ [extracellular space] + 8-Amino-7-oxononanoate [extracellular space] <-> H+ [cytosol] + 8-Amino-7-oxononanoate [cytosol] | several | - | - | -
D-arabinose reversible transport | D-Arabinose [extracellular space] <-> D-Arabinose [cytosol] | several | - | - | -
7,8-Diaminononanoate reversible transport via proton symport | H+ [extracellular space] + 7,8-Diaminononanoate [extracellular space] <-> H+ [cytosol] + 7,8-Diaminononanoate [cytosol] | several | - | - | -
potassium transport in via proton symport | H+ [extracellular space] + potassium [extracellular space] <-> H+ [cytosol] + potassium [cytosol] | several | - | - | -
melibiose transport in via symport | H+ [extracellular space] + Melibiose [extracellular space] -> H+ [cytosol] + Melibiose [cytosol] | several | - | - | -
sucrose transport in via proton symport | H+ [extracellular space] + Sucrose [extracellular space] -> H+ [cytosol] + Sucrose [cytosol] | several | - | - | -
2-methylbutyl transport (extracellular) | 2-methylbutyl acetate [cytosol] -> 2-methylbutyl acetate [extracellular space] | several | - | - | -
Acetyl-CoA:alcohol O-acetyltransferase | ethylacetate [cytosol] -> ethylacetate [extracellular space] | several | - | - | -
Isoamyl acetate transport | Isoamyl acetate [cytosol] -> Isoamyl acetate [extracellular space] | several | - | - | -
isobutyl acetate transport | isobutyl acetate [cytosol] -> isobutyl acetate [extracellular space] | several | - | - | -
Phenethyl acetate transport | Phenethyl acetate [cytosol] -> Phenethyl acetate [extracellular space] | several | - | - | -
Taurine transport | Taurine [cytosol] <-> Taurine [extracellular space] | several | - | - | -
5-Aminolevulinate transport in via proton symport | H+ [extracellular space] + 5-Aminolevulinate [extracellular space] -> H+ [cytosol] + 5-Aminolevulinate [cytosol] | several | - | - | -
4-aminobutyrate reversible transport in via proton symport | H+ [extracellular space] + 4-Aminobutanoate [extracellular space] <-> H+ [cytosol] + 4-Aminobutanoate [cytosol] | several | - | PAS_chr2-1_0129 or PAS_chr3_0511 | -
citrate reversible transport via symport | H+ [extracellular space] + Citrate [extracellular space] <-> H+ [cytosol] + Citrate [cytosol] | several | - | - | -
Octadecynoate (n-C18:2) transport in via uniport | octadecadienoate [extracellular space] -> octadecadienoate [cytosol] | several | - | - | -
PAP reversible uniport | Adenosine 3',5'-bisphosphate [extracellular space] <-> Adenosine 3',5'-bisphosphate [cytosol] | several | - | - | -
D-alanine reversible transport via proton symport | H+ [extracellular space] + D-Alanine [extracellular space] <-> H+ [cytosol] + D-Alanine [cytosol] | several | - | - | -
episterol reversible transport | episterol [extracellular space] <-> episterol [cytosol] | several | - | PAS_chr2-1_0280 | -
D-phenylalanine reversible transport via proton symport | H+ [extracellular space] + D-Phenylalanine [extracellular space] <-> H+ [cytosol] + D-Phenylalanine [cytosol] | several | - | - | -
acetaldehyde reversible transport | Acetaldehyde [extracellular space] <-> Acetaldehyde [cytosol] | several | - | - | -
acetate reversible transport via proton symport | H+ [extracellular space] + Acetate [extracellular space] -> H+ [cytosol] + Acetate [cytosol] | several | - | PAS_chr3_0606 | - Closed in the default model.
acetate transporter | Acetate [extracellular space] <-> Acetate [cytosol] | several | - | PAS_chr1-1_0418 | -
adenine transport in via proton symport | H+ [extracellular space] + Adenine [extracellular space] -> H+ [cytosol] + Adenine [cytosol] | several | - | PAS_chr1-3_0153 or PAS_chr4_0514 | -
adenosine transport in via proton symport | H+ [extracellular space] + Adenosine [extracellular space] -> H+ [cytosol] + Adenosine [cytosol] | several | - | PAS_chr2-1_0257 | -
L-alanine reversible transport via proton symport | H+ [extracellular space] + L-Alanine [extracellular space] <-> H+ [cytosol] + L-Alanine [cytosol] | several | - | PAS_chr4_0287 or PAS_chr1-4_0479 or PAS_chr2-1_0129 or PAS_chr1-1_0030 or PAS_chr2-1_0649 | -
allantoate irreversible uniport | Allantoate [extracellular space] -> Allantoate [cytosol] | several | - | PAS_chr1-1_0287 | -
S-adenosyl-L-methionine transport in via proton symport | H+ [extracellular space] + S-Adenosyl-L-methionine [extracellular space] -> H+ [cytosol] + S-Adenosyl-L-methionine [cytosol] | several | - | PAS_chr1-1_0203 | -
L-arabinoase extracellular transport | L-Arabinose [extracellular space] <-> L-Arabinose [cytosol] | several | - | - | -
L-arganine reversible transport via proton symport | H+ [extracellular space] + L-Arginine [extracellular space] <-> H+ [cytosol] + L-Arginine [cytosol] | several | - | PAS_chr1-4_0601 or PAS_chr1-1_0030 | -
L-asparagine reversible transport via proton symport | L-Asparagine [extracellular space] + H+ [extracellular space] <-> H+ [cytosol] + L-Asparagine [cytosol] | several | - | PAS_chr4_0287 or PAS_chr1-4_0479 or PAS_chr1-1_0203 or PAS_chr1-1_0030 | -
L-aspartate reversible transport via proton symport | L-Aspartate [extracellular space] + H+ [extracellular space] <-> H+ [cytosol] + L-Aspartate [cytosol] | several | - | PAS_chr4_0287 or PAS_chr1-4_0601 or PAS_chr1-1_0030 or PAS_chr2-1_0649 | -
ATPase, cytosolic | H2O [cytosol] + ATP [cytosol] -> Phosphate [cytosol] + ADP [cytosol] + H+ [extracellular space] | several | 3.6.3.6 | PAS_chr1-1_0002 | -
Biotin uptake | H+ [extracellular space] + Biotin [extracellular space] -> H+ [cytosol] + Biotin [cytosol] | several | - | PAS_c034_0024 | -
choline transport via proton symport | H+ [extracellular space] + Choline [extracellular space] -> H+ [cytosol] + Choline [cytosol] | several | - | PAS_chr3_0511 | -
L-carnitine reversible transport | Carnitine [extracellular space] <-> Carnitine [cytosol] | several | - | PAS_chr2-1_0049 | -
cytosine transport in via proton symport | H+ [extracellular space] + Cytosine [extracellular space] -> H+ [cytosol] + Cytosine [cytosol] | several | - | PAS_chr1-3_0153 or PAS_chr4_0514 | -
L-cysteine reversible transport via proton symport | H+ [extracellular space] + L-Cysteine [extracellular space] <-> H+ [cytosol] + L-Cysteine [cytosol] | several | - | PAS_chr1-4_0479 or PAS_chr1-1_0203 or PAS_chr1-1_0030 | -
cytidine transport in via proton symport | H+ [extracellular space] + Cytidine [extracellular space] -> H+ [cytosol] + Cytidine [cytosol] | several | - | PAS_chr2-1_0257 | -
deoxyadenosine transport in via proton symport | H+ [extracellular space] + Deoxyadenosine [extracellular space] -> H+ [cytosol] + Deoxyadenosine [cytosol] | several | - | - | -
deoxycytidine transport in via proton symport | H+ [extracellular space] + Deoxycytidine [extracellular space] -> H+ [cytosol] + Deoxycytidine [cytosol] | several | - | - | -
deoxyguanosine transport in via proton symport | H+ [extracellular space] + Deoxyguanosine [extracellular space] -> H+ [cytosol] + Deoxyguanosine [cytosol] | several | - | - | -
deoxyinosine transport in via proton symport | H+ [extracellular space] + Deoxyinosine [extracellular space] -> H+ [cytosol] + Deoxyinosine [cytosol] | several | - | - | -
dTTP reversible uniport | dTTP [extracellular space] <-> dTTP [cytosol] | several | - | - | -
deoxyuridine transport in via proton symport | H+ [extracellular space] + Deoxyuridine [extracellular space] -> H+ [cytosol] + Deoxyuridine [cytosol] | several | - | - | -
ergosterol reversible transport | Ergosterol [extracellular space] <-> Ergosterol [cytosol] | several | - | PAS_chr2-1_0280 | -
ethanolamine transport via diffusion (extracellular) | Ethanolamine [extracellular space] <-> Ethanolamine [cytosol] | several | - | - | -
D-fructose transport in via proton symport | H+ [extracellular space] + D-Fructose [extracellular space] -> H+ [cytosol] + D-Fructose [cytosol] | several | - | PAS_chr1-4_0570 | -
fumarate reversible transport via symport | H+ [extracellular space] + Fumarate [extracellular space] <-> H+ [cytosol] + Fumarate [cytosol] | several | - | - | -
glycero-3-phosphocholine transport (extracellular to cytosol) | sn-glycero-3-Phosphocholine [extracellular space] <-> sn-glycero-3-Phosphocholine [cytosol] | several | - | PAS_chr3_0141 | -
D-galactose transport in via proton symport | H+ [extracellular space] + D-Galactose [extracellular space] -> H+ [cytosol] + D-Galactose [cytosol] | several | - | PAS_chr1-4_0570 or PAS_chr1-1_0028 | -
D-glucosamine 6-phosphate reversible uniport | D-Glucosamine 6-phosphate [extracellular space] <-> D-Glucosamine 6-phosphate [cytosol] | several | - | - | -
Glycoaldehydye reversible transport | Glycolaldehyde [extracellular space] <-> Glycolaldehyde [cytosol] | several | - | - | -
glucose transport (uniport) | D-Glucose [extracellular space] -> D-Glucose [cytosol] | several | - | PAS_chr1-4_0570 or PAS_chr1-1_0028 | -
L-glutamine reversible transport via proton symport | H+ [extracellular space] + L-Glutamine [extracellular space] <-> H+ [cytosol] + L-Glutamine [cytosol] | several | - | PAS_chr4_0287 or PAS_chr1-4_0479 or PAS_chr1-1_0203 or PAS_chr1-1_0030 | -
L-glutamate transport via proton symport, reversible | H+ [extracellular space] + L-Glutamate [extracellular space] <-> H+ [cytosol] + L-Glutamate [cytosol] | several | - | PAS_chr4_0287 or PAS_chr1-4_0479 or PAS_chr1-4_0601 or PAS_chr1-1_0030 or PAS_chr1-1_0028 | -
glycine reversible transport via proton symport | H+ [extracellular space] + Glycine [extracellular space] <-> H+ [cytosol] + Glycine [cytosol] | several | - | PAS_chr4_0287 or PAS_chr1-4_0479 or PAS_chr2-1_0129 or PAS_chr1-1_0030 or PAS_chr2-1_0659 | -
guanosine transport in via proton symport | H+ [extracellular space] + Guanosine [extracellular space] -> H+ [cytosol] + Guanosine [cytosol] | several | - | - | -
oxidized glutathione irreversible uniport | Oxidized glutathione [extracellular space] -> Oxidized glutathione [cytosol] | several | - | - | -
glutathione transport | Reduced glutathione [extracellular space] -> Reduced glutathione [cytosol] | several | - | PAS_chr4_0005 | -
guanine reversible transport via proton symport | H+ [extracellular space] + Guanine [extracellular space] <-> H+ [cytosol] + Guanine [cytosol] | several | - | PAS_chr1-3_0153 or PAS_chr4_0514 | -
Hexadecanoate (n-C16:0) transport in via uniport | Hexadecanoate [extracellular space] <-> Hexadecanoate [cytosol] | several | - | - | -
hexadecenoate (n-C16:1) transport in via uniport | Hexadecenoate [extracellular space] <-> Hexadecenoate [cytosol] | several | - | - | -
L-histidine reversible transport via proton symport | H+ [extracellular space] + L-Histidine [extracellular space] <-> H+ [cytosol] + L-Histidine [cytosol] | several | - | PAS_chr1-4_0479 or PAS_chr1-1_0203 or PAS_chr1-1_0030 | -
hypoxanthine reversible transport via proton symport | H+ [extracellular space] + Hypoxanthine [extracellular space] <-> H+ [cytosol] + Hypoxanthine [cytosol] | several | - | - | -
Indoleacetaldehyde transport (extracellular) | Indole-3-acetaldehyde [cytosol] <-> Indole-3-acetaldehyde [extracellular space] | several | - | - | -
L-isoleucine reversible transport via proton symport | H+ [extracellular space] + L-Isoleucine [extracellular space] <-> H+ [cytosol] + L-Isoleucine [cytosol] | several | - | PAS_chr1-4_0479 or PAS_chr1-1_0030 | -
inosine transport in via proton symport | H+ [extracellular space] + Inosine [extracellular space] -> H+ [cytosol] + Inosine [cytosol] | several | - | - | -
inositol transport in via proton symport | H+ [extracellular space] + myo-Inositol [extracellular space] -> H+ [cytosol] + myo-Inositol [cytosol] | several | - | PAS_chr2-1_0489 | -
L-leucine reversible transport via proton symport | H+ [extracellular space] + L-Leucine [extracellular space] <-> H+ [cytosol] + L-Leucine [cytosol] | several | - | PAS_chr1-4_0479 or PAS_chr1-1_0203 or PAS_chr1-1_0030 | -
L-lactate reversible transport via proton symport | H+ [extracellular space] + L-Lactate [extracellular space] -> H+ [cytosol] + L-Lactate [cytosol] | several | - | PAS_chr3_0440 | - Closed in the default model.
(S)-Lactate permease | L-Lactate [extracellular space] <-> L-Lactate [cytosol] | several | - | PAS_chr3_0440 | -
L-lysine reversible transport via proton symport | H+ [extracellular space] + L-Lysine [extracellular space] <-> H+ [cytosol] + L-Lysine [cytosol] | several | - | PAS_chr1-1_0030 or PAS_chr1-1_0341 | -
L-malate reversible transport via proton symport | H+ [extracellular space] + L-Malate [extracellular space] <-> H+ [cytosol] + L-Malate [cytosol] | several | - | - | -
alpha-ketoglutarate/malate transporter | 2-Oxoglutarate [cytosol] + L-Malate [extracellular space] <-> L-Malate [cytosol] + 2-Oxoglutarate [extracellular space] | several | - | - | -
2-oxoglutarate reversible transport via symport | H+ [extracellular space] + 2-Oxoglutarate [extracellular space] <-> H+ [cytosol] + 2-Oxoglutarate [cytosol] | several | - | - | -
maltose transport in via proton symport | H+ [extracellular space] + Maltose [extracellular space] -> H+ [cytosol] + Maltose [cytosol] | several | - | PAS_chr4_0011 | -
D-mannose transport in via proton symport | H+ [extracellular space] + D-Mannose [extracellular space] -> H+ [cytosol] + D-Mannose [cytosol] | several | - | PAS_chr1-4_0570 | -
L-methionine reversible transport via proton symport | H+ [extracellular space] + L-Methionine [extracellular space] <-> H+ [cytosol] + L-Methionine [cytosol] | several | - | PAS_chr2-1_0351 or PAS_chr1-1_0221 or PAS_chr1-4_0479 or PAS_chr1-1_0203 or PAS_chr1-1_0030 or PAS_chr3_0018 or PAS_chr4_0111 | -
S-methylmethionine permease | H+ [extracellular space] + S-Methyl-L-methionine [extracellular space] -> H+ [cytosol] + S-Methyl-L-methionine [cytosol] | several | - | PAS_chr1-1_0203 | -
sodium proton antiporter (H:NA is 1:1) | H+ [extracellular space] + Sodium [cytosol] <-> H+ [cytosol] + Sodium [extracellular space] | several | - | PAS_chr3_0409 | -
nmntp | H+ [extracellular space] + Nicotinamide D-ribonucleotide [extracellular space] -> H+ [cytosol] + Nicotinamide D-ribonucleotide [cytosol] | several | - | - | -
Octadecanoate (n-C18:0) transport in via uniport | octadecanoate [extracellular space] <-> octadecanoate [cytosol] | several | - | - | -
orntithine reversible transport in via proton symport | H+ [extracellular space] + Ornithine [extracellular space] <-> H+ [cytosol] + Ornithine [cytosol] | several | - | PAS_chr1-1_0030 or PAS_chr1-4_0601 | -
L-phenylalanine reversible transport via proton symport | H+ [extracellular space] + L-Phenylalanine [extracellular space] <-> H+ [cytosol] + L-Phenylalanine [cytosol] | several | - | PAS_chr1-4_0479 or PAS_chr1-1_0030 | -
Pantothenate reversible transport via proton symport | H+ [extracellular space] + (R)-Pantothenate [extracellular space] <-> H+ [cytosol] + (R)-Pantothenate [cytosol] | several | - | PAS_c034_0024 | -
L-proline reversible transport via proton symport | H+ [extracellular space] + L-Proline [extracellular space] <-> H+ [cytosol] + L-Proline [cytosol] | several | - | PAS_chr2-1_0129 or PAS_chr1-1_0030 or PAS_chr2-1_0659 | -
riboflavin transport in via proton symport | Riboflavin [extracellular space] + H+ [extracellular space] -> H+ [cytosol] + Riboflavin [cytosol] | several | - | - | -
L-sorbitol transport via passive diffusion | L-Sorbitol [extracellular space] <-> L-Sorbitol [cytosol] | several | - | - | -
L-serine reversible transport via proton symport | H+ [extracellular space] + L-Serine [extracellular space] <-> H+ [cytosol] + L-Serine [cytosol] | several | - | PAS_chr4_0287 or PAS_chr1-4_0479 or PAS_chr1-1_0203 or PAS_chr1-4_0601 or PAS_chr1-1_0030 | -
L-sorbose reversible transport | L-Sorbose [extracellular space] <-> L-Sorbose [cytosol] | several | - | - | -
succinate transport via proton symport | H+ [extracellular space] + Succinate [extracellular space] <-> H+ [cytosol] + Succinate [cytosol] | several | - | - | -
thymidine transport in via proton symport | H+ [extracellular space] + Thymidine [extracellular space] -> H+ [cytosol] + Thymidine [cytosol] | several | - | - | -
Thiamine transport in via proton symport | H+ [extracellular space] + Thiamine [extracellular space] -> H+ [cytosol] + Thiamine [cytosol] | several | - | PAS_chr3_0649 | -
L-threonine reversible transport via proton symport | H+ [extracellular space] + L-Threonine [extracellular space] <-> H+ [cytosol] + L-Threonine [cytosol] | several | - | PAS_chr1-4_0479 or PAS_chr1-1_0203 or PAS_chr1-1_0030 | -
thymine reversible transport via proton antiport | H+ [extracellular space] + Thymine [cytosol] <-> H+ [cytosol] + Thymine [extracellular space] | several | - | - | -
trehalose transport in via proton symporter | Trehalose [extracellular space] + H+ [extracellular space] -> H+ [cytosol] + Trehalose [cytosol] | several | - | - | -
L-tryptophan reversible transport via proton symport | H+ [extracellular space] + L-Tryptophan [extracellular space] <-> H+ [cytosol] + L-Tryptophan [cytosol] | several | - | PAS_chr1-4_0479 or PAS_chr1-1_0030 | -
L-tyrosine reversible transport via proton symport | H+ [extracellular space] + L-Tyrosine [extracellular space] <-> H+ [cytosol] + L-Tyrosine [cytosol] | several | - | PAS_chr1-4_0479 or PAS_chr1-1_0030 | -
uracil transport in via proton symport | H+ [extracellular space] + Uracil [extracellular space] -> H+ [cytosol] + Uracil [cytosol] | several | - | PAS_chr3_0022 | -
uridine transport in via proton symport | H+ [extracellular space] + Uridine [extracellular space] -> H+ [cytosol] + Uridine [cytosol] | several | - | PAS_chr2-1_0257 or PAS_chr3_0022 | -
L-valine reversible transport via proton symport | H+ [extracellular space] + L-Valine [extracellular space] <-> H+ [cytosol] + L-Valine [cytosol] | several | - | PAS_chr1-4_0479 or PAS_chr1-1_0030 | -
xanthine reversible transport | Xanthine [extracellular space] <-> Xanthine [cytosol] | several | - | - | -
xanthosine transport in via proton symport | H+ [extracellular space] + Xanthosine [extracellular space] -> H+ [cytosol] + Xanthosine [cytosol] | several | - | - | -
D-xylose reversible transport | D-Xylose [extracellular space] <-> D-Xylose [cytosol] | several | - | - | -
Xylitol transport via passive diffusion | Xylitol [extracellular space] <-> Xylitol [cytosol] | several | - | - | -
zymosterol reversible transport | zymosterol [extracellular space] <-> zymosterol [cytosol] | several | - | PAS_chr2-1_0280 | -
2-Methylbutanal transport (extracellular) | 2-Methylbutanal [cytosol] <-> 2-Methylbutanal [extracellular space] | several | - | - | -
2-methyl-1-butanol transport (extracellular) | 2-methyl-1-butanol [cytosol] <-> 2-methyl-1-butanol [extracellular space] | several | - | - | -
2-methylpropanal transport (extracellular) | 2-methylpropanal [cytosol] <-> 2-methylpropanal [extracellular space] | several | - | - | -
2-phenylethanol reversible transport | 2-Phenylethanol [extracellular space] <-> 2-Phenylethanol [cytosol] | several | - | - | -
2-Isopropylmalate transport, diffusion | 3-Carboxy-3-hydroxy-4-methylpentanoate [cytosol] <-> 3-Carboxy-3-hydroxy-4-methylpentanoate [extracellular space] | several | - | - | -
3-methylbutanal transport (extracellular) | 3-Methylbutanal [cytosol] <-> 3-Methylbutanal [extracellular space] | several | - | - | -
3mop reversible trasport | (S)-3-Methyl-2-oxopentanoate [extracellular space] <-> (S)-3-Methyl-2-oxopentanoate [cytosol] | several | - | - | -
4-Aminobenzoate mitochondrial transport via diffusion | 4-Aminobenzoate [cytosol] <-> 4-Aminobenzoate [extracellular space] | several | - | - | -
(R,R)-butanediol transport | BDOH [cytosol] <-> BDOH [extracellular space] | several | - | - | -
fecosterol reversible transport | fecosterol [extracellular space] <-> fecosterol [cytosol] | several | - | PAS_chr2-1_0280 | -
glycero-3-phospho-1-inositol transport (extracellular to cytosol) | sn-Glycero-3-phospho-1-inositol [extracellular space] <-> sn-Glycero-3-phospho-1-inositol [cytosol] | several | - | PAS_chr3_0141 | -
glyoxylate transport | Glyoxylate [cytosol] <-> Glyoxylate [extracellular space] | several | - | - | -
isoamyl alcohol transport (extracellular) | Isoamyl alcohol [cytosol] <-> Isoamyl alcohol [extracellular space] | several | - | - | -
isobutyl alcohol transport (extracellular) | Isobutyl alcohol [cytosol] <-> Isobutyl alcohol [extracellular space] | several | - | - | -
Tryptophol transport (extracellular | Indole-3-ethanol [cytosol] <-> Indole-3-ethanol [extracellular space] | several | - | - | -
lanosterol reversible transport | Lanosterol [extracellular space] <-> Lanosterol [cytosol] | several | - | PAS_chr2-1_0280 | -
Nicotinic acid transport | Nicotinate [extracellular space] <-> Nicotinate [cytosol] | several | - | PAS_chr1-1_0354 | -
NADP transporter | NADP [cytosol] <-> NADP [extracellular space] | several | - | - | -
N,N-bisformyl-dityrosine transport (extracellular) | N,N-bisformyl-dityrosine [cytosol] -> N,N-bisformyl-dityrosine [extracellular space] | several | - | PAS_chr2-2_0065 | -
ammonia transport (efflux, cytosol to extracellular) | Ammonium [cytosol] -> Ammonium [extracellular space] | several | - | PAS_chr1-1_0158 | -
Oxaloacetate transport | Oxaloacetate [cytosol] <-> Oxaloacetate [extracellular space] | several | 5.3.2.2 | - | -
Phenylacetaldehyde transport (extracellular) | Phenylacetaldehyde [cytosol] <-> Phenylacetaldehyde [extracellular space] | several | - | - | -
sulfite transport (efflux, cytosol to extracellular) | Sulfite [cytosol] -> Sulfite [extracellular space] | several | - | PAS_chr2-2_0276 | -
spermine transport via proton antiport irreversible | H+ [cytosol] + Spermine [extracellular space] -> H+ [extracellular space] + Spermine [cytosol] | several | - | PAS_chr1-4_0194 or PAS_chr4_0836 or PAS_chr1-4_0090 | -
fatty acid transport | tetradecanoate [extracellular space] <-> tetradecanoate [cytosol] | several | - | - | -
sulfur diffusion | Sulfur [extracellular space] -> Sulfur [cytosol] | several | - | - | -
Nitrate permease | Nitrate [extracellular space] -> Nitrate [cytosol] | several | - | - | -
acp permease | acyl carrier protein [extracellular space] -> acyl carrier protein [cytosol] | several | - | - | -
chitin permease | Chitin (monomer) [extracellular space] <-> Chitin (monomer) [cytosol] | several | - | - | -
Chitosan permease | Chitosan [extracellular space] <-> Chitosan [cytosol] | several | - | - | -
(R)-Lactate permease | D-Lactate [extracellular space] <-> D-Lactate [cytosol] | several | - | PAS_chr3_0440 | -
Growth | Biomass [cytosol] -> Biomass [extracellular space] | several | - | - | -
D-mannitol transport via passive diffusion | D-Mannitol [extracellular space] <-> D-Mannitol [cytosol] | several | - | - | -
Methanol extracellular transport | Methanol [cytosol] <-> Methanol [extracellular space] | several | - | - | -
L-arabinitol transport via passive diffusion | L-Arabinitol [extracellular space] <-> L-Arabinitol [cytosol] | several | - | - | -
allantoin irreversible uniport | Allantoin [extracellular space] -> Allantoin [cytosol] | several | - | PAS_chr1-1_0287 or PAS_chr1-1_0354 or PAS_chr3_0022 | -
CO2 transporter via diffusion | CO2 [extracellular space] <-> CO2 [cytosol] | several | - | - | -
D-lactate transport via proton symport | H+ [extracellular space] + D-Lactate [extracellular space] -> H+ [cytosol] + D-Lactate [cytosol] | several | - | PAS_chr3_0440 | - Closed in the default model.
ethanol reversible transport | Ethanol [extracellular space] <-> Ethanol [cytosol] | several | - | - | -
iron (II) transport | Fe2+ [extracellular space] -> Fe2+ [cytosol] | several | - | PAS_chr4_0008 or PAS_chr2-2_0009 | -
formate transport via diffusion | Formate [extracellular space] <-> Formate [cytosol] | several | - | - | -
H2O transport via diffusion | H2O [extracellular space] <-> H2O [cytosol] | several | - | PAS_chr3_0763 | -
ammonia reversible transport | Ammonium [extracellular space] <-> Ammonium [cytosol] | several | - | PAS_chr1-4_0394 or PAS_chr2-2_0391 | -
o2 transport (diffusion) | Oxygen [extracellular space] <-> Oxygen [cytosol] | several | - | - | -
Octadecenoate (n-C18:1) transport in via uniport | octadecenoate [extracellular space] <-> octadecenoate [cytosol] | several | - | - | -
phosphate reversible transport via symport | Phosphate [extracellular space] + H+ [extracellular space] <-> H+ [cytosol] + Phosphate [cytosol] | several | - | PAS_chr3_0495 or PAS_chr4_0337 or PAS_chr2-1_0235 | -
D-sorbitol transport via passive diffusion | D-Sorbitol [extracellular space] <-> D-Sorbitol [cytosol] | several | - | - | -
sulfate irreversible uniport | Sulfate [extracellular space] -> Sulfate [cytosol] | several | - | PAS_chr1-1_0266 or PAS_chr3_0489 | -
H+ diffusion | H+ [cytosol] -> H+ [extracellular space] | several | - | - | -
D-arabinitol transport via passive diffusion | D-Arabitol [cytosol] <-> D-Arabitol [extracellular space] | several | - | - | -
FAB transport | fab [cytosol] -> fab [extracellular space] | several | - | - | -
ROL transport | rol [cytosol] -> rol [extracellular space] | several | - | - | - Closed in the default model.
L-rhamnose transport | L-rhamnose [extracellular space] <-> L-rhamnose [cytosol] | several | - | - | -
pyruvate transport in via proton symport | H+ [extracellular space] + Pyruvate [extracellular space] -> H+ [cytosol] + Pyruvate [cytosol] | several | - | PAS_chr3_0440 | - Closed in the default model.
Pyruvate exchange, diffusion | Pyruvate [cytosol] -> Pyruvate [extracellular space] | several | - | PAS_chr3_0440 | -
urea reversible transport via proton symport (2 H+) | 2 H+ [extracellular space] + Urea [extracellular space] <-> 2 H+ [cytosol] + Urea [cytosol] | several | - | PAS_chr2-1_0055 | -
Urea transport via facilitate diffusion | Urea [cytosol] -> Urea [extracellular space] | several | - | PAS_chr2-1_0055 or PAS_chr3_0024 or PAS_chr3_0282 or PAS_chr4_0439 | - Closed in the default model.
glycerol transport via symport | H+ [extracellular space] + Glycerol [extracellular space] -> H+ [cytosol] + Glycerol [cytosol] | several | - | PAS_chr1-1_0069 | - Closed in the default model.
glycerol transport via channel | Glycerol [cytosol] <-> Glycerol [extracellular space] | several | - | PAS_chr3_1099 or PAS_chr4_0269 or PAS_chr4_0784 | -
putrescine transport in via proton antiport, irreversible | H+ [cytosol] + Putrescine [extracellular space] -> H+ [extracellular space] + Putrescine [cytosol] | several | - | PAS_chr1-4_0194 or PAS_chr4_0836 | -
putrescine excretion (cytosol to extracellular) | Putrescine [cytosol] -> Putrescine [extracellular space] | several | - | PAS_chr2-2_0101 | - Closed in the default model.
spermidine transport in via proton antiport | H+ [cytosol] + Spermidine [extracellular space] -> H+ [extracellular space] + Spermidine [cytosol] | several | - | PAS_chr1-4_0194 or PAS_chr4_0836 | -
spermidine excretion (cytosol to extracellular) | Spermidine [cytosol] -> Spermidine [extracellular space] | several | - | PAS_chr2-2_0101 | - Closed in the default model.